AGORA2 Escherichia coli P0302308 10: Vitamin B6 metabolism
Organism: Escherichia coli P0302308 10
13 reactions and 14 genes.

1. Erythrose 4-phosphate dehydrogenase, EC 1.2.1.72
   D-Erythrose 4-phosphate + Water + Nicotinamide adenine dinucleotide <=> 4-Phospho-D-erythronate + 2 proton + Nicotinamide adenine dinucleotide - reduced  (cytosol)
   Genes: 1116158.3.1544.peg
   MetaNetX MNXR1822

2. Erythronate 4-phosphate (4per) dehydrogenase, EC 1.1.1.290
   4-Phospho-D-erythronate + Nicotinamide adenine dinucleotide <=> proton + Nicotinamide adenine dinucleotide - reduced + 2-Oxo-3-hydroxy-4-phosphobutanoate  (cytosol)
   Genes: 1116158.3.1656_4.peg or 1116158.3.2489_3.peg or 1116158.3.3151_4.peg
   MetaNetX MNXR4160

3. O-Phospho-4-hydroxy-L-threonine:2-oxoglutarate aminotransferase, EC 2.6.1.52
   L-glutamate + 2-Oxo-3-hydroxy-4-phosphobutanoate <=> 2-Oxoglutarate + O-Phospho-4-hydroxy-L-threonine  (cytosol)
   Genes: 1116158.3.1040.peg
   MetaNetX MNXR32039

4. 4-Hydroxy-L-threonine synthase, EC 4.2.3.1
   Water + O-Phospho-4-hydroxy-L-threonine => 4-Hydroxy-L-threonine + hydrogenphosphate  (cytosol)
   Genes: ECP030230810_RS01600
   MetaNetX MNXR239

5. NAD-dependent threonine 4-phosphate dehydrogenase, EC 1.1.1.262
   Nicotinamide adenine dinucleotide + O-Phospho-4-hydroxy-L-threonine <=> 2-Amino-3-oxo-4-phosphonooxybutyrate + proton + Nicotinamide adenine dinucleotide - reduced  (cytosol)
   Genes: 1116158.3.48_6.peg
   MetaNetX MNXR85368

6. 4-hydroxythreonine-4-phosphate dehydrogenase, EC 1.1.1.262
   2-Amino-3-oxo-4-phosphonooxybutyrate + proton => 3-Amino-2-oxopropyl phosphate + Carbon dioxide  (cytosol)
   MetaNetX MNXR85587

7. pyridoxine 5-phosphate synthase, EC 2.6.99.2
   3-Amino-2-oxopropyl phosphate + 1-deoxy-D-xylulose 5-phosphate => 2 Water + proton + Pyridoxine 5-phosphate + hydrogenphosphate  (cytosol)
   Genes: 1116158.3.2773.peg
   MetaNetX MNXR8716

8. Pyridoxine 5-Phosphate Oxidase, EC 1.4.3.5
   O2 + Pyridoxine 5-phosphate => Hydrogen peroxide + Pyridoxal 5-phosphate  (cytosol)
   Genes: 1116158.3.1778.peg
   MetaNetX MNXR4138

9. pyridoxine 5-phosphate oxidase (anaerboic, EC 1.4.3.5
   Nicotinamide adenine dinucleotide + Pyridoxine 5-phosphate => proton + Nicotinamide adenine dinucleotide - reduced + Pyridoxal 5-phosphate  (cytosol)

10. Pyridoxamine Kinase, EC 2.7.1.35
   ATP + Pyridoxamine => ADP + proton + Pyridoxamine 5-phosphate  (cytosol)
   Genes: ECP030230810_RS11925 or ECP030230810_RS15875
   Rhea 25107; KEGG R02493; MetaNetX MNXR103357

11. Pyridoxamine 5-Phosphate Oxidase, EC 1.4.3.5
   Water + O2 + Pyridoxamine 5-phosphate => Hydrogen peroxide + Ammonium + Pyridoxal 5-phosphate  (cytosol)
   Genes: ECP030230810_RS15865
   MetaNetX MNXR84084

12. Pyridoxal Kinase, EC 2.7.1.35
   ATP + Pyridoxal => ADP + proton + Pyridoxal 5-phosphate  (cytosol)
   Genes: 1116158.3.1776_11.peg or 1116158.3.2625_11.peg
   Rhea 10227; KEGG R00174; MetaNetX MNXR103361

13. Pyridoxine Kinase, EC 2.7.1.35
   ATP + Pyridoxine => ADP + proton + Pyridoxine 5-phosphate  (cytosol)
   Genes: ECP030230810_RS15875 or ECP030230810_RS11925
   Rhea 25111; KEGG R01909; MetaNetX MNXR103362

Genes: ECP030230810_RS01600, 1116158.3.1544.peg, 1116158.3.1040.peg, 1116158.3.1778.peg, 1116158.3.2773.peg, 1116158.3.1656_4.peg, 1116158.3.2489_3.peg, 1116158.3.3151_4.peg, 1116158.3.48_6.peg, ECP030230810_RS15865, ECP030230810_RS11925, ECP030230810_RS15875, 1116158.3.1776_11.peg, 1116158.3.2625_11.peg